Glutamate metabolism in Bacteroides vulgatus ERR2221254
Subsystem of AGORA2 Bacteroides vulgatus ERR2221254, a genome-scale metabolic model of Bacteroides vulgatus ERR2221254, version 2.01. It holds 9 reactions and 15 genes.

1. glutamate racemase, EC 5.1.1.3
   D-Glutamate ⇌ L-glutamate  (cytosol)
   Genes: ERR2221254.contigs.RAST.CDS.2892

2. Glutamine Synthetase, EC 6.3.1.2
   ATP + L-glutamate + Ammonium → ADP + L-glutamine + H+ + phosphate  (cytosol)
   Genes: (ERR2221254.contigs.RAST.CDS.1343 or ERR2221254.contigs.RAST.CDS.174 or ERR2221254.contigs.RAST.CDS.1864) or ERR2221254.contigs.RAST.CDS.563

3. glutaminase, EC 1.4.1.13, 1.4.7.1, 3.5.1.2, 3.5.1.38, 4.3.3.6, 6.3.4.2, 6.3.5.2, 6.3.5.4, 6.3.5.5
   L-glutamine + H2O → L-glutamate + Ammonium  (cytosol)
   Genes: (ERR2221254.contigs.RAST.CDS.218 or ERR2221254.contigs.RAST.CDS.998) or ERR2221254.contigs.RAST.CDS.2565

4. Glutamate Decarboxylase, EC 4.1.1.15
   L-glutamate + H+ → 4-Aminobutanoate + CO2  (cytosol)
   Genes: ERR2221254.contigs.RAST.CDS.217

5. glutamate dehydrogenase (NAD), EC 1.4.1.4
   L-glutamate + H2O + NAD+ → 2-Oxoglutarate + H+ + NADH + Ammonium  (cytosol)
   Genes: ERR2221254.contigs.RAST.CDS.1085 or ERR2221254.contigs.RAST.CDS.1077

6. glutamate dehydrogenase (NADP), EC 1.4.1.4
   L-glutamate + H2O + NADP+ ⇌ 2-Oxoglutarate + H+ + NADPH + Ammonium  (cytosol)
   Genes: ERR2221254.contigs.RAST.CDS.1077

7. L-Glutamate:NADP+ oxidoreductase (transaminating), EC 1.4.1.13
   2 L-glutamate + NADP+ ⇌ 2-Oxoglutarate + L-glutamine + H+ + NADPH  (cytosol)
   Genes: ERR2221254.contigs.RAST.CDS.1856 and (ERR2221254.contigs.RAST.CDS.1857 or ERR2221254.contigs.RAST.CDS.2051)

8. 1-pyrroline-5-carboxylate dehydrogenase, EC 1.5.1.12
   1-Pyrroline-5-carboxylate + 2 H2O + NAD+ → L-glutamate + H+ + NADH  (cytosol)
   Genes: ERR2221254.contigs.RAST.CDS.3225

9. 1-pyrroline-5-carboxylate dehydrogenase, EC 1.5.1.12
   L-Glutamate 5-semialdehyde + H2O + NAD+ → L-glutamate + 2 H+ + NADH  (cytosol)
   Genes: ERR2221254.contigs.RAST.CDS.3225